One subsystem of SRR9222313.asm1 (Gibbons-Lab/2021_microbiome_course_data), a genome-scale metabolic model of an organism or community that the file does not name: 25 reactions and 26 genes.
The model file names no subsystems; reactions are grouped by the subsystem or pathway that their identifiers have in BiGG, VMH, KEGG or MetaCyc, so a group may be only a fragment of its pathway.

- H2O + 2 Phenylacetamide -> Ammonium + Phenylacetic acid in the cytosol. Amidase (EC 3.5.1.11, 3.5.1.4), encoded by k141_17_139.
- D-Erythrose 4-phosphate + H2O + Phosphoenolpyruvate -> 2-Dehydro-3-deoxy-D-arabino-heptonate 7-phosphate + Phosphate in the cytosol. 3-deoxy-D-arabino-heptulosonate 7-phosphate synthetase (EC 2.5.1.54), encoded by k141_17_249 or k141_17_250.
- 2-Dehydro-3-deoxy-D-arabino-heptonate 7-phosphate -> 3-Dehydroquinate + Phosphate in the cytosol. 3-dehydroquinate synthase (EC 4.2.3.4), encoded by k141_13_75 or k141_13_81.
- 3-Dehydroquinate -> 3-Dehydroshikimate + H2O in the cytosol. 3-dehydroquinate dehydratase, irreversible (EC 4.2.1.10), encoded by k141_13_118 or k141_13_81 or k141_13_83.
- 3-Dehydroshikimate + H+ + NADPH <-> NADP+ + Shikimate in the cytosol. Shikimate dehydrogenase (EC 1.1.1.25, 1.1.1.282), encoded by k141_13_81 or k141_13_82.
- ATP + Shikimate -> ADP + H+ + Shikimate 5-phosphate in the cytosol. Shikimate kinase (EC 2.7.1.71), encoded by k141_13_75 or k141_13_81.
- Phosphoenolpyruvate + Shikimate 5-phosphate <-> 5-O-(1-Carboxyvinyl)-3-phosphoshikimate + Phosphate in the cytosol. 3-phosphoshikimate 1-carboxyvinyltransferase (EC 2.5.1.19), encoded by k141_13_76 or k141_13_81.
- 5-O-(1-Carboxyvinyl)-3-phosphoshikimate -> Chorismate + Phosphate in the cytosol. Chorismate synthase (EC 4.2.3.5), encoded by k141_13_80.
- Chorismate + L-Glutamine -> Anthranilate + L-Glutamate + H+ + Pyruvate in the cytosol. Anthranilate synthase (EC 4.1.3.27), encoded by k141_17_89 or k141_17_90 or k141_17_91 or (k141_17_89 and k141_17_91) or (k141_17_90 and k141_17_91).
- Anthranilate + 5-Phospho-alpha-D-ribose 1-diphosphate -> Diphosphate + N-(5-Phospho-D-ribosyl)anthranilate in the cytosol. Anthranilate phosphoribosyltransferase (EC 2.4.2.18), encoded by k141_17_89 or k141_17_91.
- N-(5-Phospho-D-ribosyl)anthranilate -> 1-(2-Carboxyphenylamino)-1-deoxy-D-ribulose 5-phosphate in the cytosol. Phosphoribosylanthranilate isomerase (irreversible) (EC 5.3.1.24), encoded by k141_17_87 or k141_30_114.
- 1-(2-Carboxyphenylamino)-1-deoxy-D-ribulose 5-phosphate + H+ -> C'-(3-Indolyl)-glycerol 3-phosphate + CO2 + H2O in the cytosol. Indole-3-glycerol-phosphate synthase (EC 4.1.1.48), encoded by k141_17_87 or k141_17_88 or k141_17_90.
- C'-(3-Indolyl)-glycerol 3-phosphate + L-Serine -> Glyceraldehyde 3-phosphate + H2O + L-Tryptophan in the cytosol. Tryptophan synthase (indoleglycerol phosphate) (EC 4.2.1.20), encoded by k141_17_85 or k141_17_86 or (k141_17_85 and k141_17_86).
- H2O + L-Tryptophan <-> Indole + Ammonium + Pyruvate in the cytosol. Tryptophanase (L-tryptophan) (EC 4.1.99.1), no gene assigned.
- Indole + L-Serine -> H2O + L-Tryptophan in the cytosol. Tryptophan synthase (indole) (EC 4.2.1.122, 4.2.1.20), encoded by k141_17_86 or (k141_17_85 and k141_17_86).
- C'-(3-Indolyl)-glycerol 3-phosphate -> Glyceraldehyde 3-phosphate + Indole in the cytosol. Tryptophan synthase (indoleglycerol phosphate) (EC 4.1.2.8, 4.2.1.20), encoded by k141_17_85 or k141_17_86 or (k141_17_85 and k141_17_86).
- 2-Oxoglutarate + L-Phenylalanine <-> L-Glutamate + Phenylpyruvate in the cytosol. Phenylalanine transaminase (EC 2.6.1.1, 2.6.1.5, 2.6.1.57, 2.6.1.9), encoded by k141_17_148 or k141_25_82 or k141_30_108 or k141_30_113 or k141_8_5.
- 2-Oxoglutarate + L-Tyrosine <-> 3-(4-Hydroxyphenyl)pyruvate + L-Glutamate in the cytosol. Tyrosine transaminase (EC 2.6.1.1, 2.6.1.5, 2.6.1.57, 2.6.1.9), encoded by k141_17_148 or k141_25_82 or k141_30_108 or k141_30_113 or k141_8_5.
- 3-(4-Hydroxyphenyl)pyruvate + L-Glutamate -> 2-Oxoglutarate + L-Tyrosine in the cytosol. Tyrosine transaminase  irreversible (EC 2.6.1.1, 2.6.1.5, 2.6.1.57, 2.6.1.9), encoded by k141_25_82 or k141_30_108.
- Chorismate -> Prephenate in the cytosol. Chorismate mutase (EC 5.4.99.5), encoded by k141_13_74 or k141_3_25.
- NAD+ + Prephenate -> 3-(4-Hydroxyphenyl)pyruvate + CO2 + NADH in the cytosol. Prephenate dehydrogenase (EC 1.3.1.12), encoded by k141_13_76 or k141_13_79.
- NADP+ + Prephenate -> 3-(4-Hydroxyphenyl)pyruvate + CO2 + NADPH in the cytosol. Prephenate dehydrogenase  NADP (EC 1.3.1.13), encoded by k141_13_79.
- H+ + Prephenate -> CO2 + H2O + Phenylpyruvate in the cytosol. Prephenate dehydratase (EC 4.2.1.51, 4.2.1.91), encoded by k141_13_74 or k141_3_25.
- NAD+ + Quinate -> 3-Dehydroquinate + H+ + NADH in the cytosol. Quinate dehydrogenase (EC 1.1.1.24, 1.1.1.282), encoded by k141_13_82.
- NADP+ + Quinate -> 3-Dehydroquinate + H+ + NADPH in the cytosol. Quinate dehydrogenase (NADP), encoded by k141_13_82.

Subsystem: Tyrosine, Tryptophan, and Phenylalanine Metabolism